Microbial metabolism in diverse environments - Citrobacter youngae (part 2 of 2)
KEGG pathway cyo01120
Organism: Citrobacter youngae (Prokaryotes > Bacteria > Enterobacteria > Citrobacter)
Genes are placed on KEGG's reference pathway by orthology. The organism may not use every step.

[Further reactions]
- Pyruvate <=> Acetyl-CoA. Acetyl-CoA + Formate <=> CoA + Pyruvate (R00212, EC 2.3.1.54). Catalysed by formate C-acetyltransferase: pflB (CD187_02970), pflB (CD187_15300).
- Succinate semialdehyde <=> Succinate. Succinate semialdehyde + NAD+ + H2O <=> Succinate + NADH + H+ (R00713, EC 1.2.1.16, 1.2.1.24). Catalysed by succinate-semialdehyde dehydrogenase / glutarate-semialdehyde dehydrogenase: CD187_05675; succinate-semialdehyde dehydrogenase: CD187_12245.
- Succinate semialdehyde <=> Succinate. Succinate semialdehyde + NADP+ + H2O <=> Succinate + NADPH + H+ (R00714, EC 1.2.1.16, 1.2.1.79). Catalysed by succinate-semialdehyde dehydrogenase / glutarate-semialdehyde dehydrogenase: CD187_05675; succinate-semialdehyde dehydrogenase: CD187_12245.
- (S)-3-Hydroxybutanoyl-CoA <=> Acetoacetyl-CoA. (S)-3-Hydroxybutanoyl-CoA + NADP+ <=> Acetoacetyl-CoA + NADPH + H+ (R01976, EC 1.1.1.157). Catalysed by 3-hydroxybutyryl-CoA dehydrogenase: CD187_11830, paaC.
- L-Glutamate <=> L-Glutamine. 2 L-Glutamate + NADP+ <=> L-Glutamine + 2-Oxoglutarate + NADPH + H+ (R00114, EC 1.4.1.13). Catalysed by glutamate synthase (NADPH) large chain: CD187_02485; glutamate synthase (NADPH) small chain: CD187_02480.
- L-Glutamate <=> 2-Oxoglutarate. L-Glutamate + NAD+ + H2O <=> 2-Oxoglutarate + Ammonia + NADH + H+ (R00243, EC 1.4.1.3). Catalysed by glutamate dehydrogenase (NAD(P)+): CD187_10365.
- 2-Oxoglutarate <=> Succinyl-CoA. 2-Oxoglutarate + CoA + NAD+ <=> Succinyl-CoA + CO2 + NADH + H+ (R08549, EC 1.2.1.105). Catalysed by 2-oxoglutarate dehydrogenase E1 component: sucA (CD187_16670); dihydrolipoyl dehydrogenase: lpdA; 2-oxoglutarate dehydrogenase E2 component (dihydrolipoamide succinyltransferase): CD187_16665.
- 4-Aminobutanoate <=> Succinate semialdehyde. 4-Aminobutanoate + 2-Oxoglutarate <=> Succinate semialdehyde + L-Glutamate (R01648, EC 2.6.1.19). Catalysed by 4-aminobutyrate aminotransferase: CD187_13085; 4-aminobutyrate aminotransferase / (S)-3-amino-2-methylpropionate transaminase / 5-aminovalerate transaminase: CD187_05670.
- L-Glutamate <=> L-Glutamyl-tRNA(Glu). tRNA(Glu) + L-Glutamate + ATP <=> L-Glutamyl-tRNA(Glu) + Diphosphate + AMP (R05578, EC 6.1.1.17). Catalysed by glutamyl-tRNA synthetase: CD187_07280.
- L-Glutamyl-tRNA(Glu) <=> (S)-4-Amino-5-oxopentanoate. L-Glutamyl-tRNA(Glu) + NADPH + H+ <=> (S)-4-Amino-5-oxopentanoate + tRNA(Glu) + NADP+ (R04109, EC 1.2.1.70). Catalysed by glutamyl-tRNA reductase: CD187_10570.
- (S)-4-Amino-5-oxopentanoate <=> 5-Aminolevulinate. 5-Aminolevulinate <=> (S)-4-Amino-5-oxopentanoate (R02272, EC 5.4.3.8). Catalysed by glutamate-1-semialdehyde 2,1-aminomutase: hemL (CD187_19710).
- 5-Aminolevulinate <=> Porphobilinogen. 2 5-Aminolevulinate <=> Porphobilinogen + 2 H2O (R00036, EC 4.2.1.24). Catalysed by porphobilinogen synthase: CD187_18500.
- Porphobilinogen <=> Hydroxymethylbilane. 4 Porphobilinogen + H2O <=> Hydroxymethylbilane + 4 Ammonia (R00084, EC 2.5.1.61). Catalysed by hydroxymethylbilane synthase: CD187_23710.
- Hydroxymethylbilane <=> Uroporphyrinogen III. Hydroxymethylbilane <=> Uroporphyrinogen III + H2O (R03165, EC 4.2.1.75). Catalysed by uroporphyrinogen-III synthase: CD187_23715.
- Uroporphyrinogen III <=> Precorrin 2. 2 S-Adenosyl-L-methionine + Uroporphyrinogen III <=> 2 S-Adenosyl-L-homocysteine + Precorrin 2 (R03194, EC 2.1.1.107). Catalysed by uroporphyrin-III C-methyltransferase / precorrin-2 dehydrogenase / sirohydrochlorin ferrochelatase: cobA (CD187_01730); uroporphyrin-III C-methyltransferase: cobA (CD187_16605); uroporphyrin-III C-methyltransferase: CD187_23720.
- Precorrin 2 <=> Sirohydrochlorin. Precorrin 2 + NAD+ <=> Sirohydrochlorin + NADH + H+ (R03947, EC 1.3.1.76). Catalysed by uroporphyrin-III C-methyltransferase / precorrin-2 dehydrogenase / sirohydrochlorin ferrochelatase: cobA.
- Isocitrate <=> Glyoxylate. Isocitrate <=> Succinate + Glyoxylate (R00479, EC 4.1.3.1). Catalysed by isocitrate/methylisocitrate lyase: CD187_22580.
- 3-Phospho-D-glycerate <=> 3-Phosphonooxypyruvate. 3-Phospho-D-glycerate + NAD+ <=> 3-Phosphonooxypyruvate + NADH + H+ (R01513, EC 1.1.1.95). Catalysed by D-3-phosphoglycerate dehydrogenase / 2-oxoglutarate reductase: CD187_04225.
- Glycerone phosphate <=> Methylglyoxal. Glycerone phosphate <=> Methylglyoxal + Orthophosphate (R01016, EC 4.2.3.3). Catalysed by methylglyoxal synthase: mgsA (CD187_15020).
- D-Ribose 5-phosphate <=> 5-Phospho-alpha-D-ribose 1-diphosphate. ATP + D-Ribose 5-phosphate <=> AMP + 5-Phospho-alpha-D-ribose 1-diphosphate (R01049, EC 2.7.6.1). Catalysed by ribose-phosphate pyrophosphokinase: CD187_01825, CD187_10555.
- L-Serine <=> O-Acetyl-L-serine. L-Serine + Acetyl-CoA <=> O-Acetyl-L-serine + CoA (R00586, EC 2.3.1.30). Catalysed by serine O-acetyltransferase: CD187_00660.
- Hydrogen sulfide + O-Acetyl-L-serine <=> Acetate + L-Cysteine. O-Acetyl-L-serine + Hydrogen sulfide <=> L-Cysteine + Acetate (R00897, EC 2.5.1.47). Catalysed by cysteine synthase: cysK (CD187_07195).
- L-Serine <=> 5,10-Methylenetetrahydromethanopterin. L-Serine + 5,6,7,8-Tetrahydromethanopterin <=> 5,10-Methylenetetrahydromethanopterin + Glycine + H2O (R09099, EC 2.1.2.1). Catalysed by glycine hydroxymethyltransferase: CD187_06570.
- 2-Phospho-D-glycerate <=> 3-Phospho-D-glycerate (R01518, EC 5.4.2.11, 5.4.2.12). Catalysed by 2,3-bisphosphoglycerate-dependent phosphoglycerate mutase: gpmA (CD187_16435); 2,3-bisphosphoglycerate-independent phosphoglycerate mutase: CD187_00630; 2,3-bisphosphoglycerate-dependent phosphoglycerate mutase: CD187_20575.
- alpha-D-Glucose 6-phosphate <=> beta-D-Fructose 6-phosphate (R02740, EC 5.3.1.9). Catalysed by glucose-6-phosphate isomerase: CD187_22445.
- 4-Maleylacetoacetate <=> 4-Fumarylacetoacetate (R03181, EC 5.2.1.2). Catalysed by maleylacetoacetate isomerase: maiA (CD187_08420).
- 2,5-Dihydroxybenzoate <=> Maleylpyruvate. 2,5-Dihydroxybenzoate + Oxygen <=> Maleylpyruvate (R02656, EC 1.13.11.4). Catalysed by gentisate 1,2-dioxygenase: gtdA (CD187_08410).
- 3-Fumarylpyruvate <=> Fumarate + Pyruvate. 3-Fumarylpyruvate + H2O <=> Fumarate + Pyruvate (R01085, EC 3.7.1.20). Catalysed by fumarylpyruvate hydrolase: CD187_08415.
- 4-Hydroxybenzoate <=> Phenol. 4-Hydroxybenzoate <=> Phenol + CO2 (R01238, EC 4.1.1.61). Catalysed by vanillate/4-hydroxybenzoate decarboxylase subunit C: CD187_05135; flavin prenyltransferase: CD187_05130, CD187_07605; vanillate/4-hydroxybenzoate decarboxylase subunit D: CD187_05140.
- Formate <=> CO2. Formate + NAD+ <=> H+ + CO2 + NADH (R00519, EC 1.17.1.9). Catalysed by formate dehydrogenase major subunit: CD187_23270, fdnG (CD187_23275); formate dehydrogenase iron-sulfur subunit: fdxH (CD187_23280); formate dehydrogenase subunit gamma: CD187_23285.
- 3-Hydroxybenzoate <=> 2,5-Dihydroxybenzoate. 3-Hydroxybenzoate + Oxygen + NADH + H+ <=> 2,5-Dihydroxybenzoate + NAD+ + H2O (R02589, EC 1.14.13.24). Catalysed by 3-hydroxybenzoate 6-monooxygenase: CD187_08425.
- S-(Hydroxymethyl)glutathione <=> S-Formylglutathione. S-(Hydroxymethyl)glutathione + NAD+ <=> S-Formylglutathione + NADH + H+ (R06983, EC 1.1.1.284). Catalysed by S-(hydroxymethyl)glutathione dehydrogenase / alcohol dehydrogenase: CD187_11385.
- S-Formylglutathione <=> Formate. S-Formylglutathione + H2O <=> Formate + Glutathione (R00527, EC 3.1.2.12). Catalysed by S-formylglutathione hydrolase: fghA (CD187_08330).
- D-Gluconic acid <=> 6-Phospho-D-gluconate. ATP + D-Gluconic acid <=> ADP + 6-Phospho-D-gluconate (R01737, EC 2.7.1.12). Catalysed by gluconokinase: CD187_01405.
- D-Gluconic acid <=> 2-Keto-D-gluconic acid. D-Gluconic acid + NADP+ <=> 2-Keto-D-gluconic acid + NADPH + H+ (R01739, EC 1.1.1.215). Catalysed by glyoxylate/hydroxypyruvate/2-ketogluconate reductase: CD187_00890.
- 2-Dehydro-3-deoxy-D-gluconate <=> (4S)-4,6-Dihydroxy-2,5-dioxohexanoate. 2-Dehydro-3-deoxy-D-gluconate + NAD+ <=> (4S)-4,6-Dihydroxy-2,5-dioxohexanoate + NADH + H+ (R01542, EC 1.1.1.127). Catalysed by 2-dehydro-3-deoxy-D-gluconate 5-dehydrogenase: kduD (CD187_04620), kduD (CD187_13530).
- L-Aspartate 4-semialdehyde <=> (2S,4S)-4-Hydroxy-2,3,4,5-tetrahydrodipicolinate. L-Aspartate 4-semialdehyde + Pyruvate <=> (2S,4S)-4-Hydroxy-2,3,4,5-tetrahydrodipicolinate + H2O (R10147, EC 4.3.3.7). Catalysed by 4-hydroxy-tetrahydrodipicolinate synthase: CD187_06930.
- L-2,4-Diaminobutanoate <=> 1,3-Diaminopropane. L-2,4-Diaminobutanoate <=> 1,3-Diaminopropane + CO2 (R07650, EC 4.1.1.86). Catalysed by L-2,4-diaminobutyrate decarboxylase: CD187_10545.
- 3-Hydroxypimeloyl-CoA <=> 3-Oxopimeloyl-CoA. 3-Hydroxypimeloyl-CoA + NAD+ <=> 3-Oxopimeloyl-CoA + NADH + H+ (R05305, EC 1.1.1.35). Catalysed by 3-hydroxyacyl-CoA dehydrogenase / enoyl-CoA hydratase / 3-hydroxybutyryl-CoA epimerase: fadJ; 3-hydroxyacyl-CoA dehydrogenase / enoyl-CoA hydratase / 3-hydroxybutyryl-CoA epimerase / enoyl-CoA isomerase: fadB.
- 3-Oxopimeloyl-CoA <=> Glutaryl-CoA. 3-Oxopimeloyl-CoA + CoA <=> Glutaryl-CoA + Acetyl-CoA (R05586, EC 2.3.1.16). Catalysed by acetyl-CoA acyltransferase: fadI, fadA.
- Urea <=> HCO3- + Ammonia. Urea + 2 H2O <=> HCO3- + 2 Ammonia (R13420, EC 3.5.1.5). Catalysed by urease subunit alpha: ureC (CD187_03545); urease subunit beta: CD187_03550; urease subunit gamma: CD187_03555.
- Ammonia <=> L-Glutamine. ATP + L-Glutamate + Ammonia <=> ADP + Orthophosphate + L-Glutamine (R00253, EC 6.3.1.2). Catalysed by glutamine synthetase: glnA (CD187_23390).
- Dimethyl sulfide <=> Dimethyl sulfoxide. Dimethyl sulfide + Menaquinone + H2O <=> Dimethyl sulfoxide + Menaquinol (R09501, EC 1.8.5.3). Catalysed by anaerobic dimethyl sulfoxide reductase subunit A: CD187_15340; anaerobic dimethyl sulfoxide reductase subunit B: dmsB (CD187_12405), dmsB (CD187_15335); anaerobic dimethyl sulfoxide reductase subunit C: CD187_15330.
- 3'-Phosphoadenylyl sulfate <=> Adenylyl sulfate. 3'-Phosphoadenylyl sulfate + H2O <=> Adenylyl sulfate + Orthophosphate (R00508, EC 3.1.3.7). Catalysed by 3'(2'), 5'-bisphosphate nucleotidase: CD187_21445.
- O-Succinyl-L-homoserine + Hydrogen sulfide <=> L-Homocysteine + Succinate (R01288, EC 2.5.1.48). Catalysed by cystathionine gamma-synthase: CD187_22975.
- Thiosulfate <=> Sulfite. Thiosulfate + Cyanide ion <=> Sulfite + Thiocyanate (R01931, EC 2.8.1.1). Catalysed by thiosulfate/3-mercaptopyruvate sulfurtransferase: CD187_06745; thiosulfate sulfurtransferase: CD187_01470; thiosulfate sulfurtransferase: CD187_11080.
- Thiosulfate <=> Hydrogen sulfide. Thiosulfate + Menaquinol <=> Sulfite + Hydrogen sulfide + Menaquinone (R10149, EC 1.8.5.5). Catalysed by thiosulfate reductase / polysulfide reductase chain A: CD187_09090; thiosulfate reductase electron transport protein: CD187_09095; thiosulfate reductase cytochrome b subunit: CD187_09100, CD187_13165.
- Thiosulfate <=> Tetrathionate. Tetrathionate + 2 e- <=> 2 Thiosulfate (R10150). Catalysed by tetrathionate reductase subunit A: CD187_13215; tetrathionate reductase subunit B: CD187_13205; tetrathionate reductase subunit C: CD187_13210.
- Carbamoyl phosphate <=> Ammonia + CO2. ATP + Ammonia + HCO3- <=> ADP + Carbamoyl phosphate + H2O (R00150, EC 2.7.2.2). Catalysed by carbamate kinase: CD187_04575.
- D-Glucose 1-phosphate <=> UDP-glucose. UTP + D-Glucose 1-phosphate <=> Diphosphate + UDP-glucose (R00289, EC 2.7.7.9). Catalysed by UTP--glucose-1-phosphate uridylyltransferase: galF (CD187_08945), galU (CD187_10730).
- UDP-glucose <=> UDP-glucuronate. UDP-glucose + H2O + 2 NAD+ <=> UDP-glucuronate + 2 NADH + 2 H+ (R00286, EC 1.1.1.22). Catalysed by UDPglucose 6-dehydrogenase: CD187_09010.
- O-Phospho-L-serine <=> L-Serine. O-Phospho-L-serine + H2O <=> L-Serine + Orthophosphate (R00582, EC 3.1.3.3). Catalysed by phosphoserine phosphatase: serB (CD187_20610).
- (R)-Lactate <=> Pyruvate. (R)-Lactate + NAD+ <=> Pyruvate + NADH + H+ (R00704, EC 1.1.1.28). Catalysed by D-lactate dehydrogenase (quinone): CD187_08470; D-lactate dehydrogenase: CD187_11280.
- Ethanol <=> Acetaldehyde. Ethanol + NADP+ <=> Acetaldehyde + NADPH + H+ (R00746, EC 1.1.1.2). Catalysed by alcohol/geraniol dehydrogenase (NADP+): CD187_21120; alcohol dehydrogenase (NADP+): CD187_11165.
- Ethanol <=> Acetaldehyde. Ethanol + NAD+ <=> Acetaldehyde + NADH + H+ (R00754, EC 1.1.1.1). Catalysed by S-(hydroxymethyl)glutathione dehydrogenase / alcohol dehydrogenase: CD187_11385; alcohol dehydrogenase: CD187_07060; acetaldehyde dehydrogenase / alcohol dehydrogenase: CD187_10745; alcohol dehydrogenase: CD187_00760, fucO (CD187_23225).
- D-Fructose 1-phosphate <=> Glycerone phosphate. D-Fructose 1-phosphate <=> Glycerone phosphate + D-Glyceraldehyde (R02568, EC 4.1.2.13). Catalysed by fructose-bisphosphate aldolase, class II: CD187_00410, CD187_00415, CD187_04165, CD187_22140; fructose-bisphosphate aldolase, class I: CD187_08615.
- D-Glucose 1-phosphate <=> alpha-D-Glucose. D-Glucose 1-phosphate + H2O <=> alpha-D-Glucose + Orthophosphate (R00947, EC 3.1.3.10). Catalysed by glucose-1-phosphatase: CD187_14860; glucose-1-phosphatase: CD187_23335.
- alpha-D-Glucose <=> beta-D-Glucose (R01602, EC 5.1.3.3). Catalysed by aldose 1-epimerase: CD187_06620, galM (CD187_16430), CD187_23340.
- beta-D-Glucose <=> beta-D-Glucose 6-phosphate. ATP + beta-D-Glucose <=> ADP + beta-D-Glucose 6-phosphate (R01600, EC 2.7.1.2). Catalysed by glucokinase: CD187_07340.
- alpha-D-Glucose <=> alpha-D-Glucose 6-phosphate. ATP + alpha-D-Glucose <=> ADP + alpha-D-Glucose 6-phosphate (R01786, EC 2.7.1.2). Catalysed by glucokinase: CD187_07340.
- D-Glucose 1-phosphate <=> alpha-D-Glucose 6-phosphate (R00959, EC 5.4.2.2). Catalysed by phosphoglucomutase: CD187_16805.
- Butanal <=> Butanoyl-CoA. Butanal + CoA + NAD+ <=> Butanoyl-CoA + NADH + H+ (R01172, EC 1.2.1.10). Catalysed by acetaldehyde dehydrogenase / alcohol dehydrogenase: CD187_10745; acetaldehyde dehydrogenase: CD187_18575.
- Butanoyl-CoA <=> Crotonoyl-CoA. Butanoyl-CoA + NAD+ <=> Crotonoyl-CoA + NADH + H+ (R01171, EC 1.3.1.44). Catalysed by enoyl-[acyl-carrier protein] reductase / trans-2-enoyl-CoA reductase (NAD+): CD187_23885.
- myo-Inositol <=> 2,4,6/3,5-Pentahydroxycyclohexanone. myo-Inositol + NAD+ <=> 2,4,6/3,5-Pentahydroxycyclohexanone + NADH + H+ (R01183, EC 1.1.1.18). Catalysed by myo-inositol 2-dehydrogenase / D-chiro-inositol 1-dehydrogenase: iolG (CD187_05910).
- 2,4,6/3,5-Pentahydroxycyclohexanone <=> 3D-3,5/4-Trihydroxycyclohexane-1,2-dione. 2,4,6/3,5-Pentahydroxycyclohexanone <=> 3D-3,5/4-Trihydroxycyclohexane-1,2-dione + H2O (R02782, EC 4.2.1.44). Catalysed by inosose dehydratase: iolE (CD187_05940).
- 3D-3,5/4-Trihydroxycyclohexane-1,2-dione <=> 5-Deoxy-D-glucuronate. 3D-3,5/4-Trihydroxycyclohexane-1,2-dione + H2O <=> 5-Deoxy-D-glucuronate (R08603, EC 3.7.1.22). Catalysed by 3D-(3,5/4)-trihydroxycyclohexane-1,2-dione acylhydrolase (decyclizing): iolD (CD187_05905).
- 5-Deoxy-D-glucuronate <=> 2-Deoxy-5-keto-D-gluconic acid (R08503, EC 5.3.1.30). Catalysed by 5-deoxy-glucuronate isomerase: iolB (CD187_05945).
- 2-Deoxy-5-keto-D-gluconic acid <=> 2-Deoxy-5-keto-D-gluconic acid 6-phosphate. 2-Deoxy-5-keto-D-gluconic acid + ATP <=> 2-Deoxy-5-keto-D-gluconic acid 6-phosphate + ADP (R05661, EC 2.7.1.92). Catalysed by 5-dehydro-2-deoxygluconokinase: iolC (CD187_05935).
- Benzoyl phosphate <=> Benzoate. Benzoyl phosphate + H2O <=> Benzoate + Orthophosphate (R01421, EC 3.6.1.7). Catalysed by acylphosphatase: CD187_14995.
- D-Glucuronate <=> D-Fructuronate (R01482, EC 5.3.1.12). Catalysed by glucuronate isomerase: CD187_03070.
- Pyridoxamine <=> Pyridoxal. Pyridoxamine + H2O + Oxygen <=> Pyridoxal + Ammonia + Hydrogen peroxide (R01710, EC 1.4.3.5). Catalysed by pyridoxamine 5'-phosphate oxidase: pdxH (CD187_12735).
- Pyridoxine <=> Pyridoxal. Pyridoxine + Oxygen <=> Pyridoxal + Hydrogen peroxide (R01711, EC 1.4.3.5). Catalysed by pyridoxamine 5'-phosphate oxidase: pdxH.
- L-Homoserine <=> O-Phospho-L-homoserine. ATP + L-Homoserine <=> ADP + O-Phospho-L-homoserine (R01771, EC 2.7.1.39). Catalysed by homoserine kinase: CD187_20520.
- O-Phospho-L-homoserine <=> L-Threonine. O-Phospho-L-homoserine + H2O <=> L-Threonine + Orthophosphate (R01466, EC 4.2.3.1). Catalysed by threonine synthase: CD187_20515.
- L-Threonine <=> Glycine. L-Threonine <=> Glycine + Acetaldehyde (R00751, EC 4.1.2.48). Catalysed by threonine aldolase: CD187_08685.
- L-Homoserine <=> L-Aspartate 4-semialdehyde. L-Homoserine + NAD+ <=> L-Aspartate 4-semialdehyde + NADH + H+ (R01773, EC 1.1.1.3). Catalysed by bifunctional aspartokinase / homoserine dehydrogenase 1: CD187_20525; bifunctional aspartokinase / homoserine dehydrogenase 2: metL.
- L-Homoserine <=> L-Aspartate 4-semialdehyde. L-Homoserine + NADP+ <=> L-Aspartate 4-semialdehyde + NADPH + H+ (R01775, EC 1.1.1.3). Catalysed by bifunctional aspartokinase / homoserine dehydrogenase 1: CD187_20525; bifunctional aspartokinase / homoserine dehydrogenase 2: metL.
- L-Homoserine <=> O-Succinyl-L-homoserine. Succinyl-CoA + L-Homoserine <=> CoA + O-Succinyl-L-homoserine (R01777, EC 2.3.1.46). Catalysed by homoserine O-succinyltransferase/O-acetyltransferase: CD187_22590.
- Pectin <=> Pectate. Pectin + n H2O <=> n Methanol + Pectate (R02362, EC 3.1.1.11). Catalysed by pectinesterase: CD187_16345.
- L-Rhamnose <=> L-Rhamnulose (R02437, EC 5.3.1.14). Catalysed by L-rhamnose isomerase: rhaA (CD187_23215).
- L-Rhamnulose <=> L-Rhamnulose 1-phosphate. ATP + L-Rhamnulose <=> ADP + L-Rhamnulose 1-phosphate (R03014, EC 2.7.1.5). Catalysed by rhamnulokinase: CD187_23210.
- L-Rhamnulose 1-phosphate <=> (S)-Lactaldehyde + Glycerone phosphate. L-Rhamnulose 1-phosphate <=> Glycerone phosphate + (S)-Lactaldehyde (R02263, EC 4.1.2.19). Catalysed by rhamnulose-1-phosphate aldolase: CD187_23220.
- (S)-Lactaldehyde <=> (S)-Lactate. (S)-Lactaldehyde + NAD+ + H2O <=> (S)-Lactate + NADH + H+ (R01446, EC 1.2.1.22). Catalysed by lactaldehyde dehydrogenase / glycolaldehyde dehydrogenase: CD187_11325.
- D-Mannonate <=> D-Fructuronate. D-Mannonate + NAD+ <=> D-Fructuronate + NADH + H+ (R02454, EC 1.1.1.57). Catalysed by fructuronate reductase: CD187_12355, CD187_20975.
- Trimethylamine N-oxide <=> Trimethylamine. Trimethylamine + 2 Ferricytochrome c + H2O <=> Trimethylamine N-oxide + 2 Ferrocytochrome c + 2 H+ (R02560, EC 1.7.2.3). Catalysed by trimethylamine-N-oxide reductase (cytochrome c): CD187_08220, CD187_17575; trimethylamine-N-oxide reductase (cytochrome c): CD187_17555.
- N-Succinyl-LL-2,6-diaminoheptanedioate <=> LL-2,6-Diaminoheptanedioate. N-Succinyl-LL-2,6-diaminoheptanedioate + H2O <=> Succinate + LL-2,6-Diaminoheptanedioate (R02734, EC 3.5.1.18). Catalysed by succinyl-diaminopimelate desuccinylase: CD187_06965.
- LL-2,6-Diaminoheptanedioate <=> meso-2,6-Diaminoheptanedioate (R02735, EC 5.1.1.7). Catalysed by diaminopimelate epimerase: CD187_23690.
- meso-2,6-Diaminoheptanedioate <=> L-Lysine. meso-2,6-Diaminoheptanedioate <=> L-Lysine + CO2 (R00451, EC 4.1.1.20). Catalysed by diaminopimelate decarboxylase: CD187_04645.
- L-Fucose <=> L-Fuculose (R03163, EC 5.3.1.25, 5.3.1.3). Catalysed by L-fucose/D-arabinose isomerase: fucI (CD187_04845).
- L-Fuculose <=> L-Fuculose 1-phosphate. ATP + L-Fuculose <=> ADP + L-Fuculose 1-phosphate (R03241, EC 2.7.1.51). Catalysed by L-fuculokinase: CD187_04840.
- L-Fuculose 1-phosphate <=> (S)-Lactaldehyde + Glycerone phosphate. L-Fuculose 1-phosphate <=> Glycerone phosphate + (S)-Lactaldehyde (R02262, EC 4.1.2.17). Catalysed by L-fuculose-phosphate aldolase: fucA (CD187_04860).
- D-Fructose <=> D-Fructose 1-phosphate. Protein N(pi)-phospho-L-histidine + D-Fructose <=> Protein histidine + D-Fructose 1-phosphate (R03232, EC 2.7.1.202). Catalysed by fructose PTS system EIIA component: CD187_00395; fructose PTS system EIIB component: CD187_00400; fructose PTS system EIIBC or EIIC component: CD187_00405, CD187_08270.
- 2-Carboxy-2,5-dihydro-5-oxofuran-2-acetate <=> 3-Carboxy-cis,cis-muconate (R03307, EC 5.5.1.2). Catalysed by 3-carboxy-cis,cis-muconate cycloisomerase: CD187_16175.
- 2-Carboxy-2,5-dihydro-5-oxofuran-2-acetate <=> 2-Oxo-2,3-dihydrofuran-5-acetate. 2-Carboxy-2,5-dihydro-5-oxofuran-2-acetate <=> 2-Oxo-2,3-dihydrofuran-5-acetate + CO2 (R03470, EC 4.1.1.44). Catalysed by 4-carboxymuconolactone decarboxylase: CD187_11155.
- Geraniol <=> Geranial. Geraniol + NADP+ <=> Geranial + NADPH + H+ (R03581, EC 1.1.1.183). Catalysed by alcohol/geraniol dehydrogenase (NADP+): CD187_21120.
- 7-Methyl-3-oxo-6-octenoyl-CoA <=> 5-Methylhex-4-enoyl-CoA + Acetyl-CoA. 7-Methyl-3-oxo-6-octenoyl-CoA + CoA <=> 5-Methylhex-4-enoyl-CoA + Acetyl-CoA (R08091, EC 2.3.1.16). Catalysed by acetyl-CoA acyltransferase: fadI, fadA.
- (2E)-5-Methylhexa-2,4-dienoyl-CoA <=> 3-Hydroxy-5-methylhex-4-enoyl-CoA. (2E)-5-Methylhexa-2,4-dienoyl-CoA + H2O <=> 3-Hydroxy-5-methylhex-4-enoyl-CoA (R08093, EC 4.2.1.17). Catalysed by enoyl-CoA hydratase: CD187_14250; 3-hydroxyacyl-CoA dehydrogenase / enoyl-CoA hydratase / 3-hydroxybutyryl-CoA epimerase: fadJ; 3-hydroxyacyl-CoA dehydrogenase / enoyl-CoA hydratase / 3-hydroxybutyryl-CoA epimerase / enoyl-CoA isomerase: fadB.
- 3-Hydroxy-5-methylhex-4-enoyl-CoA <=> 5-Methyl-3-oxo-4-hexenoyl-CoA. 3-Hydroxy-5-methylhex-4-enoyl-CoA + NAD+ <=> 5-Methyl-3-oxo-4-hexenoyl-CoA + NADH + H+ (R08094, EC 1.1.1.35). Catalysed by 3-hydroxyacyl-CoA dehydrogenase / enoyl-CoA hydratase / 3-hydroxybutyryl-CoA epimerase: fadJ; 3-hydroxyacyl-CoA dehydrogenase / enoyl-CoA hydratase / 3-hydroxybutyryl-CoA epimerase / enoyl-CoA isomerase: fadB.
- 5-Methyl-3-oxo-4-hexenoyl-CoA <=> 3-Methylcrotonyl-CoA. 5-Methyl-3-oxo-4-hexenoyl-CoA + CoA <=> 3-Methylcrotonyl-CoA + Acetyl-CoA (R08095, EC 2.3.1.16). Catalysed by acetyl-CoA acyltransferase: fadI, fadA.
- O-Phospho-L-serine <=> 3-Phosphonooxypyruvate. O-Phospho-L-serine + 2-Oxoglutarate <=> 3-Phosphonooxypyruvate + L-Glutamate (R04173, EC 2.6.1.52). Catalysed by phosphoserine aminotransferase: CD187_15280.
- 2,3,4,5-Tetrahydrodipicolinate <=> (2S,4S)-4-Hydroxy-2,3,4,5-tetrahydrodipicolinate. 2,3,4,5-Tetrahydrodipicolinate + NAD+ + H2O <=> (2S,4S)-4-Hydroxy-2,3,4,5-tetrahydrodipicolinate + NADH + H+ (R04198, EC 1.17.1.8). Catalysed by 4-hydroxy-tetrahydrodipicolinate reductase: CD187_20395.
- 2,3,4,5-Tetrahydrodipicolinate <=> (2S,4S)-4-Hydroxy-2,3,4,5-tetrahydrodipicolinate. 2,3,4,5-Tetrahydrodipicolinate + NADP+ + H2O <=> (2S,4S)-4-Hydroxy-2,3,4,5-tetrahydrodipicolinate + NADPH + H+ (R04199, EC 1.17.1.8). Catalysed by 4-hydroxy-tetrahydrodipicolinate reductase: CD187_20395.
- Protoanemonin <=> cis-Acetylacrylate. Protoanemonin + H2O <=> cis-Acetylacrylate (R05510, EC 3.1.1.45). Catalysed by carboxymethylenebutenolidase: CD187_23600.
- 2,3,4,5-Tetrahydrodipicolinate <=> N-Succinyl-2-L-amino-6-oxoheptanedioate. Succinyl-CoA + 2,3,4,5-Tetrahydrodipicolinate + H2O <=> CoA + N-Succinyl-2-L-amino-6-oxoheptanedioate (R04365, EC 2.3.1.117). Catalysed by 2,3,4,5-tetrahydropyridine-2,6-dicarboxylate N-succinyltransferase: dapD (CD187_19655).
- N-Succinyl-LL-2,6-diaminoheptanedioate <=> N-Succinyl-2-L-amino-6-oxoheptanedioate. N-Succinyl-LL-2,6-diaminoheptanedioate + 2-Oxoglutarate <=> N-Succinyl-2-L-amino-6-oxoheptanedioate + L-Glutamate (R04475, EC 2.6.1.17). Catalysed by acetylornithine/N-succinyldiaminopimelate aminotransferase: CD187_01775.
- cis-4-Carboxymethylenebut-2-en-4-olide <=> 2-Maleylacetate. cis-4-Carboxymethylenebut-2-en-4-olide + H2O <=> 2-Maleylacetate (R03893, EC 3.1.1.45). Catalysed by carboxymethylenebutenolidase: CD187_23600.
- trans-3-Chloro-2-propene-1-ol <=> trans-3-Chloroallyl aldehyde. trans-3-Chloro-2-propene-1-ol + NAD+ <=> trans-3-Chloroallyl aldehyde + NADH + H+ (R05233, EC 1.1.1.1). Catalysed by S-(hydroxymethyl)glutathione dehydrogenase / alcohol dehydrogenase: CD187_11385; acetaldehyde dehydrogenase / alcohol dehydrogenase: CD187_10745; alcohol dehydrogenase: CD187_00760, fucO.
- cis-3-Chloro-2-propene-1-ol <=> cis-3-Chloroallyl aldehyde. cis-3-Chloro-2-propene-1-ol + NAD+ <=> cis-3-Chloroallyl aldehyde + NADH + H+ (R05234, EC 1.1.1.1). Catalysed by S-(hydroxymethyl)glutathione dehydrogenase / alcohol dehydrogenase: CD187_11385; acetaldehyde dehydrogenase / alcohol dehydrogenase: CD187_10745; alcohol dehydrogenase: CD187_00760, fucO.
- Benzoylacetyl-CoA <=> Benzoyl-CoA. Benzoylacetyl-CoA + CoA <=> Benzoyl-CoA + Acetyl-CoA (R05506, EC 2.3.1.16). Catalysed by acetyl-CoA acyltransferase: fadI, fadA.
- 3-(2,3-Dihydroxyphenyl)propanoate <=> 2-Hydroxy-6-oxonona-2,4-diene-1,9-dioate. 3-(2,3-Dihydroxyphenyl)propanoate + Oxygen <=> 2-Hydroxy-6-oxonona-2,4-diene-1,9-dioate (R04376, EC 1.13.11.16). Catalysed by 2,3-dihydroxyphenylpropionate 1,2-dioxygenase: mhpB.
- 3-(3-Hydroxyphenyl)propanoic acid <=> 3-(2,3-Dihydroxyphenyl)propanoate. 3-(3-Hydroxyphenyl)propanoic acid + Oxygen + NADH + H+ <=> 3-(2,3-Dihydroxyphenyl)propanoate + H2O + NAD+ (R06786, EC 1.14.13.127). Catalysed by 3-(3-hydroxy-phenyl)propionate hydroxylase: mhpA.
- Phenylpropanoate <=> cis-3-(Carboxy-ethyl)-3,5-cyclo-hexadiene-1,2-diol. Phenylpropanoate + Oxygen + NADH + H+ <=> cis-3-(Carboxy-ethyl)-3,5-cyclo-hexadiene-1,2-diol + NAD+ (R06782, EC 1.14.12.19). Catalysed by 3-phenylpropionate/trans-cinnamate dioxygenase ferredoxin reductase component: CD187_06575; 3-phenylpropionate/trans-cinnamate dioxygenase subunit alpha: CD187_06595; 3-phenylpropionate/trans-cinnamate dioxygenase subunit beta: CD187_06590; 3-phenylpropionate/trans-cinnamate dioxygenase ferredoxin component: CD187_06585.
- cis-3-(Carboxy-ethyl)-3,5-cyclo-hexadiene-1,2-diol <=> 3-(2,3-Dihydroxyphenyl)propanoate. cis-3-(Carboxy-ethyl)-3,5-cyclo-hexadiene-1,2-diol + NAD+ <=> 3-(2,3-Dihydroxyphenyl)propanoate + NADH + H+ (R06784, EC 1.3.1.87). Catalysed by 2,3-dihydroxy-2,3-dihydrophenylpropionate dehydrogenase: CD187_06580.
- cis-2-Chloro-4-carboxymethylenebut-2-en-1,4-olide <=> 2-Chloromaleylacetate. cis-2-Chloro-4-carboxymethylenebut-2-en-1,4-olide + H2O <=> 2-Chloromaleylacetate (R05511, EC 3.1.1.45). Catalysed by carboxymethylenebutenolidase: CD187_23600.
- trans-4-Carboxymethylenebut-2-en-4-olide <=> 2-Maleylacetate. trans-4-Carboxymethylenebut-2-en-4-olide + H2O <=> 2-Maleylacetate (R06838, EC 3.1.1.45). Catalysed by carboxymethylenebutenolidase: CD187_23600.
- D-Mannonate <=> 2-Dehydro-3-deoxy-D-gluconate. D-Mannonate <=> 2-Dehydro-3-deoxy-D-gluconate + H2O (R05606, EC 4.2.1.8). Catalysed by mannonate dehydratase: uxuA (CD187_08205), uxuA (CD187_20980); mannonate dehydratase: CD187_12370.
- 2,5-Dichloro-carboxymethylenebut-2-en-4-olide <=> 2,5-Dichloro-4-oxohex-2-enedioate. 2,5-Dichloro-carboxymethylenebut-2-en-4-olide + H2O <=> 2,5-Dichloro-4-oxohex-2-enedioate (R06835, EC 3.1.1.45). Catalysed by carboxymethylenebutenolidase: CD187_23600.
- 1-Hydroxymethylnaphthalene <=> 1-Naphthaldehyde. 1-Hydroxymethylnaphthalene + NAD+ <=> 1-Naphthaldehyde + NADH + H+ (R06917, EC 1.1.1.1). Catalysed by S-(hydroxymethyl)glutathione dehydrogenase / alcohol dehydrogenase: CD187_11385; acetaldehyde dehydrogenase / alcohol dehydrogenase: CD187_10745; alcohol dehydrogenase: CD187_00760, fucO.
- (2-Naphthyl)methanol <=> 2-Naphthaldehyde. (2-Naphthyl)methanol + NAD+ <=> 2-Naphthaldehyde + NADH + H+ (R06927, EC 1.1.1.1). Catalysed by S-(hydroxymethyl)glutathione dehydrogenase / alcohol dehydrogenase: CD187_11385; acetaldehyde dehydrogenase / alcohol dehydrogenase: CD187_10745; alcohol dehydrogenase: CD187_00760, fucO.
- 3-Hydroxy-5-oxohexanoate <=> 3-Hydroxy-5-oxohexanoyl-CoA. 3-Hydroxy-5-oxohexanoate + Acetyl-CoA <=> 3-Hydroxy-5-oxohexanoyl-CoA + Acetate (R07832, EC 2.8.3.8). Catalysed by acetate CoA-transferase: CD187_13345.
- Trinitrotoluene <=> 4-Hydroxylamino-2,6-dinitrotoluene. Trinitrotoluene + 2 NADPH + 2 H+ <=> 4-Hydroxylamino-2,6-dinitrotoluene + 2 NADP+ + H2O (R08014, EC 1.-.-.-). Catalysed by nitroreductase: CD187_15465; nitroreductase / dihydropteridine reductase: CD187_17420; N-ethylmaleimide reductase: CD187_12795.
- 2,4-Diamino-6-nitrotoluene <=> 2,4-Diamino-6-hydroxylaminotoluene (R08034, EC 1.12.99.6). Catalysed by hydrogenase large subunit: CD187_03860, CD187_18815; hydrogenase small subunit: CD187_03845, CD187_18810.
- Trinitrotoluene <=> 4-Hydroxylamino-2,6-dinitrotoluene. Trinitrotoluene + 2 NADH + 2 H+ <=> 4-Hydroxylamino-2,6-dinitrotoluene + 2 NAD+ + H2O (R08017, EC 1.-.-.-). Catalysed by nitroreductase: CD187_15465; nitroreductase / dihydropteridine reductase: CD187_17420; N-ethylmaleimide reductase: CD187_12795.
- Trinitrotoluene <=> 2-Hydroxylamino-4,6-dinitrotoluene. Trinitrotoluene + 2 NADH + 2 H+ <=> 2-Hydroxylamino-4,6-dinitrotoluene + 2 NAD+ + H2O (R08042, EC 1.-.-.-). Catalysed by nitroreductase: CD187_15465; nitroreductase / dihydropteridine reductase: CD187_17420; N-ethylmaleimide reductase: CD187_12795.
- Nerol <=> cis-Citral. Nerol + NADP+ <=> cis-Citral + NADPH + H+ (R08083, EC 1.1.1.183). Catalysed by alcohol/geraniol dehydrogenase (NADP+): CD187_21120.
- 5-Fluoromuconolactone <=> 2-Maleylacetate. 5-Fluoromuconolactone + H2O <=> 2-Maleylacetate + Hydrofluoric acid (R08120, EC 3.1.1.45). Catalysed by carboxymethylenebutenolidase: CD187_23600.
- 4-Fluoromuconolactone <=> 2-Maleylacetate. 4-Fluoromuconolactone + H2O <=> 2-Maleylacetate + Hydrofluoric acid (R08121, EC 3.1.1.45). Catalysed by carboxymethylenebutenolidase: CD187_23600.
- L-Fucose <=> L-Fucono-1,5-lactone. L-Fucose + NAD+ <=> L-Fucono-1,5-lactone + NADH + H+ (R08926, EC 1.1.1.122). Catalysed by D-threo-aldose 1-dehydrogenase: CD187_10450.
- L-Fucono-1,5-lactone <=> L-Fuconate. L-Fucono-1,5-lactone + H2O <=> L-Fuconate (R10689, EC 3.1.1.120). Catalysed by L-fucono-1,5-lactonase: CD187_10440.
- 2,3,5-Trichlorodienelactone <=> 2,3,5-Trichloromaleylacetate. 2,3,5-Trichlorodienelactone + H2O <=> 2,3,5-Trichloromaleylacetate (R09136, EC 3.1.1.45). Catalysed by carboxymethylenebutenolidase: CD187_23600.
- 3-Chloro-2-methyldienelactone <=> 3-Chloro-2-methylmaleylacetate. 3-Chloro-2-methyldienelactone + H2O <=> 3-Chloro-2-methylmaleylacetate (R09220, EC 3.1.1.45). Catalysed by carboxymethylenebutenolidase: CD187_23600.
- 2-Chloro-5-methyl-cis-dienelactone <=> 2-Chloro-5-methylmaleylacetate. 2-Chloro-5-methyl-cis-dienelactone + H2O <=> 2-Chloro-5-methylmaleylacetate (R09222, EC 3.1.1.45). Catalysed by carboxymethylenebutenolidase: CD187_23600.
- 1D-chiro-Inositol <=> 1-Keto-D-chiro-inositol. 1D-chiro-Inositol + NAD+ <=> 1-Keto-D-chiro-inositol + NADH + H+ (R09951, EC 1.1.1.369). Catalysed by myo-inositol 2-dehydrogenase / D-chiro-inositol 1-dehydrogenase: iolG.
- Methanesulfonic acid <=> Sulfite. Methanesulfonic acid + Reduced FMN + Oxygen <=> FMN + Sulfite + H2O + Formaldehyde (R10206, EC 1.14.14.34, 1.14.14.5). Catalysed by FMN reductase: CD187_15125; alkanesulfonate monooxygenase: ssuD (CD187_15135).
- 2-Amino-2-deoxy-D-gluconate <=> D-Glucosaminate-6-phosphate. 2-Amino-2-deoxy-D-gluconate + Protein N(pi)-phospho-L-histidine <=> D-Glucosaminate-6-phosphate + Protein histidine (R10407, EC 2.7.1.203). Catalysed by D-glucosaminate PTS system EIIA component: CD187_00250; D-glucosaminate PTS system EIIB component: CD187_00255; D-glucosaminate PTS system EIIC component: CD187_00260; D-glucosaminate PTS system EIID component: CD187_00265.
- D-Glucosaminate-6-phosphate <=> 2-Dehydro-3-deoxy-6-phospho-D-gluconate. D-Glucosaminate-6-phosphate <=> 2-Dehydro-3-deoxy-6-phospho-D-gluconate + Ammonia (R10408, EC 4.3.1.29). Catalysed by D-glucosaminate-6-phosphate ammonia-lyase: CD187_00270.
- 3,24-Dioxocholest-4-en-26-oyl-CoA <=> 3-Oxochol-4-en-24-oyl-CoA. 3,24-Dioxocholest-4-en-26-oyl-CoA + CoA <=> 3-Oxochol-4-en-24-oyl-CoA + Propanoyl-CoA (R13467, EC 2.3.1.16). Catalysed by acetyl-CoA acyltransferase: fadI, fadA.
- 3,22-Dioxochol-4-en-24-oyl-CoA <=> 3-Oxopregnene-20-carboxyl-CoA. 3,22-Dioxochol-4-en-24-oyl-CoA + CoA <=> 3-Oxopregnene-20-carboxyl-CoA + Acetyl-CoA (R13471, EC 2.3.1.16). Catalysed by acetyl-CoA acyltransferase: fadI, fadA.
- 3-[(3aS,4S,5R,7aS)-5-Hydroxy-7a-methyl-1-oxooctahydro-1H-inden-4-yl]-3-oxopropanoyl-CoA <=> (3aS,4S,5R,7aS)-5-Hydroxy-7a-methyl-1-oxooctahydro-1H-indene-4-carboxyl-CoA + Acetyl-CoA. 3-[(3aS,4S,5R,7aS)-5-Hydroxy-7a-methyl-1-oxooctahydro-1H-inden-4-yl]-3-oxopropanoyl-CoA + CoA <=> (3aS,4S,5R,7aS)-5-Hydroxy-7a-methyl-1-oxooctahydro-1H-indene-4-carboxyl-CoA + Acetyl-CoA (R13479, EC 2.3.1.16). Catalysed by acetyl-CoA acyltransferase: fadI, fadA.
- 9-Carboxy-6-methyl-3,7-dioxononanoyl-CoA <=> 7-Carboxy-4-methyl-5-oxoheptanoyl-CoA. 9-Carboxy-6-methyl-3,7-dioxononanoyl-CoA + CoA <=> 7-Carboxy-4-methyl-5-oxoheptanoyl-CoA + Acetyl-CoA (R13483, EC 2.3.1.16). Catalysed by acetyl-CoA acyltransferase: fadI, fadA.

[Other genes on the map]
- CD187_04615: 5-dehydro-4-deoxy-D-glucuronate isomerase [K01815; EC 5.3.1.17]
- fucU (CD187_04835): L-fucose mutarotase [K02431; EC 5.1.3.29]
- CD187_08215: pentaheme c-type cytochrome TorC [K03532]
- CD187_17580: pentaheme c-type cytochrome TorC [K03532]
- CD187_08225: molecular chaperone TorD [K03533]
- CD187_17570: molecular chaperone TorD [K03533]
- fdx (CD187_06725): ferredoxin, 2Fe-2S type, ISC system [K04755]
- CD187_17560: cytochrome C [K07821]
- CD187_04630: cupin [K26933; EC 4.2.99.25]

[Modules complete in this genome]
- Pentose phosphate pathway (Pentose phosphate cycle) (M00004)
- Pentose phosphate pathway, oxidative phase, glucose-6P => ribulose-5P (M00006)
- Pentose phosphate pathway, non-oxidative phase, fructose-6P => ribose-5P (M00007)
- Entner-Doudoroff pathway, glucose-6P => glyceraldehyde-3P + pyruvate (M00008)
- Assimilatory sulfate reduction, sulfate => H2S (M00176)
- Trans-cinnamate degradation, trans-cinnamate => acetyl-CoA (M00545)
- Ascorbate degradation, ascorbate => D-xylulose-5P (M00550)
- Dissimilatory nitrate reduction, nitrate => ammonia (M00530)
- Galacturonate degradation, bacteria, galacturonate => pyruvate + glyceraldehyde-3P (M00631)
- Phosphate acetyltransferase-acetate kinase pathway, acetyl-CoA => acetate (M00579)
- CAM (Crassulacean acid metabolism), dark (M00168)
- Phenylacetate degradation, phenylaxetate => acetyl-CoA/succinyl-CoA (M00878)
- Lysine degradation, bacteria, L-lysine => succinate (M00956)
- Methylcitrate cycle (M00982)

[Related pathways]
- Glycolysis / Gluconeogenesis; Citrate cycle (TCA cycle); Pentose phosphate pathway; Fructose and mannose metabolism; Ascorbate and aldarate metabolism; Purine metabolism; Glycine, serine and threonine metabolism; Lysine biosynthesis; Lysine degradation; Tyrosine metabolism; Phenylalanine metabolism; Chlorocyclohexane and chlorobenzene degradation; Benzoate degradation; Fluorobenzoate degradation; Phosphonate and phosphinate metabolism; Inositol phosphate metabolism; Pyruvate metabolism; Dioxin degradation; Xylene degradation; Toluene degradation; Chloroalkane and chloroalkene degradation; Naphthalene degradation; Aminobenzoate degradation; Glyoxylate and dicarboxylate metabolism; Nitrotoluene degradation; Methane metabolism; Vitamin B6 metabolism; Nicotinate and nicotinamide metabolism; Atrazine degradation; Pinene, camphor and geraniol degradation; Nitrogen metabolism; Sulfur metabolism; Caprolactam degradation
